Terpenoid backbone biosynthesis in Methanoculleus marisnigri (strain ATCC 35101 / DSM 1498 / JR1)
Subsystem of Path2Models BMID000000141782, a genome-scale metabolic model of Methanoculleus marisnigri (strain ATCC 35101 / DSM 1498 / JR1). It holds 12 reactions and 21 genes.
The model assigns no subsystems; reactions are grouped by the KEGG pathway of their KEGG reaction, so a group may be only a fragment of its pathway. Arrows are two-way because the pipeline did not curate directions.

1. acetyl-CoA:acetoacetyl-CoA C-acetyltransferase (thioester-hydrolysing, carboxymethyl-forming), EC 2.3.3.10, 4.1.3.5
   H(+) + CoA + (3S)-3-hydroxy-3-methylglutaryl-CoA(5-) <-> acetoacetyl-CoA(4-) + H2O + acetyl-CoA(4-)  (intracellular)
   Genes: MEMAR_RS11650 [Memar_2361]

2. Acetyl-CoA:acetyl-CoA C-acetyltransferase, EC 2.3.1.16, 2.3.1.9
   CoA + acetoacetyl-CoA(4-) <-> 2 acetyl-CoA(4-)  (intracellular)
   Genes: MEMAR_RS11655 [Memar_2362]

3. ATP:(R)-mevalonate 5-phosphotransferase, EC 2.7.1.36
   H(+) + (R)-5-phosphonatomevalonate(3-) + ADP <-> ATP + (R)-mevalonate  (intracellular)
   Genes: mvk [Memar_1812] or MetaCyc_GH7L_1851_MONOMER

4. (R)-Mevalonate:NADP+ oxidoreductase (CoA acylating), EC 1.1.1.34
   2 H(+) + (3S)-3-hydroxy-3-methylglutaryl-CoA(5-) + 2 NADPH <-> CoA + (R)-mevalonate + 2 NADP(+)  (intracellular)
   Genes: hmgA [Memar_2365] or MetaCyc_GH7L_2418_MONOMER

5. (R)-Mevalonate:NAD+ oxidoreductase (CoA-acetylating), EC 1.1.1.88
   2 H(+) + 2 NADH(2-) + (3S)-3-hydroxy-3-methylglutaryl-CoA(5-) <-> CoA + (R)-mevalonate + 2 NAD(+)  (intracellular)
   Genes: hmgA [Memar_2365]

6. geranylgeranyl reductase, EC 1.3.1.83
   H(+) + Geranylgeranyl diphosphate + 3 NADPH <-> 3 NADP(+) + Phytyl diphosphate  (intracellular)
   Genes: MetaCyc_GH7L_392_MONOMER or MetaCyc_GH7L_516_MONOMER or MetaCyc_GH7L_1427_MONOMER or MetaCyc_GH7L_1747_MONOMER

7. Isopentenyl-diphosphate delta3-delta2-isomerase, EC 5.3.3.2
   Dimethylallyl diphosphate <-> Isopentenyl diphosphate  (intracellular)
   Genes: fni [Memar_1814] or MetaCyc_GH7L_1853_MONOMER

8. GPPSYN-RXN, EC 2.5.1.1, 2.5.1.10, 2.5.1.29
   Dimethylallyl diphosphate + Isopentenyl diphosphate <-> Geranyl diphosphate + diphosphate(3-)  (intracellular)
   Genes: MEMAR_RS08915 [Memar_1816] or MetaCyc_GH7L_118_MONOMER or MetaCyc_GH7L_1731_MONOMER or MetaCyc_GH7L_1751_MONOMER or MetaCyc_GH7L_2471_MONOMER

9. Geranyl-diphosphate:isopentenyl-diphosphate geranyltrans-transferase, EC 2.5.1.1, 2.5.1.10, 2.5.1.29
   Geranyl diphosphate + Isopentenyl diphosphate <-> diphosphate(3-) + Farnesyl diphosphate  (intracellular)
   Genes: MEMAR_RS08915 [Memar_1816] or MetaCyc_GH7L_118_MONOMER or MetaCyc_GH7L_1731_MONOMER or MetaCyc_GH7L_1751_MONOMER or MetaCyc_GH7L_2471_MONOMER or MetaCyc_GH7L_1855_MONOMER

10. trans,trans-Farnesyl-diphosphate:isopentenyl-diphosphate farnesyltranstransferase, EC 2.5.1.29
   Farnesyl diphosphate + Isopentenyl diphosphate <-> diphosphate(3-) + Geranylgeranyl diphosphate  (intracellular)
   Genes: MEMAR_RS08915 [Memar_1816]

11. geranylgeranyl-diphosphate:isopentenyl-diphosphate cistransferase (adding 7 isopentenyl units), EC 2.5.1.89
   H(+) + Geranylgeranyl diphosphate + 7 Isopentenyl diphosphate <-> 7 diphosphate(3-) + tritrans,heptacis-undecaprenyl diphosphate  (intracellular)
   Genes: uppS [Memar_1788]

12. (2E,6E)-farnesyl-diphosphate:isopentenyl-diphosphate cistransferase (adding 8 isopentenyl units), EC 2.5.1.31
   Farnesyl diphosphate + 8 Isopentenyl diphosphate <-> 8 diphosphate(3-) + Undecaprenyl diphosphate  (intracellular)
   Genes: MetaCyc_GH7L_1824_MONOMER or MetaCyc_GH7L_1825_MONOMER

Genes: MEMAR_RS11655, MEMAR_RS11650, mvk, MetaCyc_GH7L_1851_MONOMER, hmgA, MetaCyc_GH7L_2418_MONOMER, fni, MetaCyc_GH7L_1853_MONOMER, MEMAR_RS08915, MetaCyc_GH7L_118_MONOMER, MetaCyc_GH7L_1731_MONOMER, MetaCyc_GH7L_1751_MONOMER, MetaCyc_GH7L_2471_MONOMER, MetaCyc_GH7L_1855_MONOMER, uppS, MetaCyc_GH7L_392_MONOMER, MetaCyc_GH7L_516_MONOMER, MetaCyc_GH7L_1427_MONOMER, MetaCyc_GH7L_1747_MONOMER, MetaCyc_GH7L_1824_MONOMER, MetaCyc_GH7L_1825_MONOMER